synechococcus_standard_minmedia (Robaina/cgem_galapagos): Pyruvate metabolism
Organism: Synechococcus elongatus PCC 7942 = FACHB-805
4 reactions and 1 gene.
The model file names no subsystems; reactions are grouped by the subsystem or pathway that their identifiers have in BiGG, VMH, KEGG or MetaCyc, so a group may be only a fragment of its pathway.

1. Acetate kinase, EC 2.7.2.1, 2.7.2.15
   Acetate + ATP <-> Acetyl phosphate + ADP  (cytosol)
   Genes: None [Synpcc7942_2079]

2. D-lactate dehydrogenase, EC 1.1.1.28
   (R)-Lactate + NAD+ <-> H+ + NADH + Pyruvate  (cytosol)
   Genes: None [Synpcc7942_1347]

3. Pyruvate flavodoxin oxidoreductase, EC 1.2.7.-, 1.2.7.1
   CoA + Flavodoxin (oxidized) + H+ + Pyruvate -> Acetyl-CoA + CO2 + Flavodoxin (reduced)  (cytosol)
   Genes: None [Synpcc7942_2384]

4. Acetyl-CoA synthetase, EC 6.2.1.1
   Acetate + ATP + CoA -> Acetyl-CoA + AMP + Diphosphate  (cytosol)
   Genes: None [Synpcc7942_1352]